One subsystem of P. vulgatus ATCC 8482 (complicatedZ/CGP), a genome-scale metabolic model of an organism or community that the file does not name: 3 reactions and 3 genes.
The model file names no subsystems; reactions are grouped by the subsystem or pathway that their identifiers have in BiGG, VMH, KEGG or MetaCyc, so a group may be only a fragment of its pathway.

1. UDP-N-acetylmuramate:L-alanine ligase (ADP-forming), EC 6.3.2.8
   ATP + L-Alanine + UDP-MurNAc -> ADP + Phosphate + H+ + UDP-N-acetylmuramoyl-L-alanine  (cytosol)
   Genes: AOEDCJNG_01451

2. UDP-N-acetylmuramoyl-L-alanine:D-glutamate ligase(ADP-forming), EC 6.3.2.9
   ATP + D-Glutamate + UDP-N-acetylmuramoyl-L-alanine -> ADP + Phosphate + H+ + UDP-N-acetylmuramoyl-L-alanyl-D-glutamate  (cytosol)
   Genes: AOEDCJNG_01454

3. glutamate racemase, EC 5.1.1.3
   L-Glutamate <-> D-Glutamate  (cytosol)
   Genes: AOEDCJNG_00904

Subsystem: D-Glutamine and D-glutamate metabolism